Citric acid cycle in Mycobacterium abscessus M154
Subsystem of AGORA2 Mycobacterium abscessus M154, a genome-scale metabolic model of Mycobacterium abscessus M154, version 2.01. It holds 23 reactions and 33 genes.
Reactions are grouped by the subsystem they have in other AGORA2 strains.

reaction | equation | compartment | EC | gene rule | PMID
aconitase (half-reaction A, Citrate hydro-lyase) | Citrate <-> cis-Aconitate + H2O | cytoplasm | 4.2.1.3 | UUO_RS0100865 and unknown gene | -
aconitase (half-reaction B, Isocitrate hydro-lyase) | cis-Aconitate + H2O <-> Isocitrate | cytoplasm | 4.2.1.3 | unknown gene and UUO_RS0100865 | -
Isocitrate Dehydrogenase (NADP) | Isocitrate + NADP+ -> 2-Oxoglutarate + CO2 + NADPH | cytoplasm | 1.1.1.42 | 1162288.3.1299_10.peg or 1162288.3.1299_10.peg | -
2-oxoglutarate synthase (rev) | CO2 + Reduced ferredoxin + Succinyl-CoA <-> 2-Oxoglutarate + CoA + Oxidized ferredoxin + H+ | cytoplasm | 1.2.7.3 | 1162288.3.1711_15.peg or 1162288.3.1712_14.peg | -
2-oxoglutarate dehydrogenase | 2-Oxoglutarate + H+ + Thiamine diphosphate -> 3-Carboxy-1-hydroxypropyl-ThPP + CO2 | cytoplasm | 1.2.4.2 | 1162288.3.1920_11.peg | -
3-Carboxy-1-hydroxypropyl-ThPP:lipoamide | 3-Carboxy-1-hydroxypropyl-ThPP + lipoamide <-> S-Succinyldihydrolipoamide + Thiamine diphosphate | cytoplasm | 1.2.4.2 | 1162288.3.1920_11.peg | -
Isocitrate lyase | Isocitrate -> glyoxylate + Succinate | cytoplasm | 4.1.3.1 | 1162288.3.880_41.peg | -
succinate dehydrogenase | FAD + Succinate -> FADH2 + Fumarate | cytoplasm | - | UUO_RS0106595 or UUO_RS0106590 or ((UUO_RS0113200 or UUO_RS0101935 or UUO_RS0106585) and unknown gene and (UUO_RS0113195 or UUO_RS0106580 or UUO_RS0101940)) | -
fumarate reductase | Fumarate + Menaquinol 8 -> Menaquinone 8 + Succinate | cytoplasm | 1.3.99.1 | 1162288.3.1308_23.peg or 1162288.3.1309_22.peg or 1162288.3.2624_23.peg or 1162288.3.2625_22.peg or 1162288.3.379_22.peg | -
Malate dehydrogenase (menaquinone 8 as acceptor) | L-malate + Menaquinone 8 -> Menaquinol 8 + Oxaloacetate | cytoplasm | 1.1.5.4 | 1162288.3.123_40.peg or 1162288.3.634_40.peg | -
Oxaloacetate synthase, reversible | Citrate + CoA + H+ <-> Acetyl-CoA + H2O + Oxaloacetate | cytoplasm | 2.3.3.1, 2.3.3.3, 4.1.3.7 | 1162288.3.3657.peg or 1162288.3.3669.peg | -
phosphoenolpyruvate carboxykinase | ATP + Oxaloacetate <-> ADP + CO2 + Phosphoenolpyruvate | cytoplasm | 4.1.1.49 | - | -
succinate dehydrogenase (irreversible) (menaquinone8) | Menaquinone 8 + Succinate -> Fumarate + Menaquinol 8 | cytoplasm | - | 1162288.3.1310_33.peg or 1162288.3.1311_29.peg or 1162288.3.378_30.peg or 1162288.3.380_28.peg | -
fumarate reductase | 2-Demethylmenaquinol 8 + Fumarate -> 2-Demethylmenaquinone 8 + Succinate | cytoplasm | 1.3.99.1 | 1162288.3.1308_23.peg or 1162288.3.1309_22.peg or 1162288.3.2624_23.peg or 1162288.3.2625_22.peg or 1162288.3.379_22.peg | -
succinate dehydrogenase (irreversible) | Ubiquinone-8 + Succinate -> Fumarate + Ubiquinol-8 | cytoplasm | 1.3.5.2 | 1162288.3.1310_33.peg or 1162288.3.1311_29.peg or 1162288.3.378_30.peg or 1162288.3.380_28.peg | -
fumarate reductase | Fumarate + Ubiquinol-8 -> Ubiquinone-8 + Succinate | cytoplasm | 1.3.99.1 | - | -
succinyl-CoA synthetase (ADP-forming) | ATP + CoA + Succinate <-> ADP + phosphate + Succinyl-CoA | cytoplasm | 6.2.1.5 | 1162288.3.4531_21.peg or 1162288.3.4532_20.peg | -
succinyl-CoA:enzyme N6-(dihydrolipoyl)lysine S-succinyltransferase, irreversible | dihydrolipoamide + Succinyl-CoA -> S-Succinyldihydrolipoamide + CoA | cytoplasm | - | 1162288.3.1920_11.peg | -
Fumarase | Fumarate + H2O <-> L-malate | cytoplasm | 4.2.1.2 | 1162288.3.4237_36.peg | -
(S)-Malate:FAD oxidoreductase, irreversible | FAD + L-malate -> FADH2 + Oxaloacetate | cytoplasm | - | UUO_RS0103205 or UUO_RS0100625 | -
Malate dehydrogenase (ubiquinone 8 as acceptor) | L-malate + Ubiquinone-8 -> Oxaloacetate + Ubiquinol-8 | cytoplasm | 1.1.5.4 | 1162288.3.123_40.peg or 1162288.3.634_40.peg | -
malic enzyme (NAD) | L-malate + NAD+ -> CO2 + NADH + Pyruvate | cytoplasm | 1.1.1.38 | UUO_RS0109740 | -
succinate dehyrdogenase | FADH2 + Ubiquinone-8 <-> FAD + Ubiquinol-8 | cytoplasm | 1.3.99.1 | ((UUO_RS0101940 or UUO_RS0113195 or UUO_RS0106580) and (UUO_RS0113200 or UUO_RS0101935 or UUO_RS0106585)) or UUO_RS0106595 or UUO_RS0106590 | -